Folate metabolism in Bacillus thuringiensis HD 771
Subsystem of AGORA2 Bacillus thuringiensis HD 771, a genome-scale metabolic model of Bacillus thuringiensis HD 771, version 2.01. It holds 25 reactions and 21 genes.

- chorismate + L-glutamine => 4-amino-4-deoxychorismate + L-glutamate in the cytosol. 4-amino-4-deoxychorismate synthase (EC 2.6.1.85), encoded by 1218175.3.4128_21.peg or 1218175.3.4129_22.peg.
- 4-amino-4-deoxychorismate => 4-Aminobenzoate + H+ + Pyruvate in the cytosol. 4-aminobenzoate synthase (EC 4.1.3.38), encoded by 1218175.3.4127.peg.
- 2-Amino-4-hydroxy-6-hydroxymethyl-7,8-dihydropteridine + 4-Aminobenzoate => Dihydropteroate + H2O in the cytosol. dihydropteroate synthase (EC 2.5.1.15), encoded by BTG_RS20185.
- ATP + Dihydropteroate + L-glutamate => ADP + 7,8-Dihydrofolate + H+ + phosphate in the cytosol. dihydrofolate synthase (EC 6.3.2.12), encoded by 1218175.3.5330_11_19.peg.
- 7,8-Dihydrofolate + NADP+ <=> Folate + NADPH in the cytosol. dihydrofolate reductase (EC 1.5.1.3), encoded by BTG_RS17365 or BTG_RS08590.
- 7,8-Dihydrofolate + H+ + NADPH <=> NADP+ + 5,6,7,8-Tetrahydrofolate in the cytosol. Dihydrofolate Reductase (EC 1.5.1.3), encoded by 1218175.3.1777_12.peg or 1218175.3.3598_12.peg or 1218175.3.4126_16.peg.
- ATP + L-glutamate + 5,6,7,8-Tetrahydrofolate => ADP + H+ + phosphate + Tetrahydrofolyl-[Glu](2) in the cytosol. TetrahydrofolateL-glutamate gamma-ligase (ADP-forming) (EC 6.3.2.17), encoded by 1218175.3.5330_11_19.peg.
- ATP + Formate + 5,6,7,8-Tetrahydrofolate => 10-Formyltetrahydrofolate + ADP + phosphate in the cytosol. Formate-Tetrahydrofolate Ligase (EC 6.3.2.17), encoded by BTG_RS09025.
- 10-Formyltetrahydrofolate + ATP + 4 L-glutamate => 10-formyltetrahydrofolate-[Glu](5) + ADP + 3 H2O + H+ + phosphate in the cytosol. Folylpolyglutamate Synthetase (10Fthf) (EC 6.3.2.17), encoded by BTG_RS26215 and BTG_RS26215.
- H2O + 5,10-Methenyltetrahydrofolate <=> 10-Formyltetrahydrofolate + H+ in the cytosol. Methenyltetrahydrofolate Cyclohydrolase (EC 3.5.4.9), encoded by BTG_RS09025 or (BTG_RS28130 and BTG_RS28130).
- 5-Formiminotetrahydrofolate + L-glutamate <=> N-Formimidoyl-L-glutamate + H+ + 5,6,7,8-Tetrahydrofolate in the cytosol. Glutamate formiminotransferase (EC 2.1.2.5) @ Glutamate formyltransferase, no gene assigned.
- 2-Amino-4-hydroxy-6-hydroxymethyl-7,8-dihydropteridine diphosphate + 4-Aminobenzoate => Dihydropteroate + Diphosphate in the cytosol. dihydropteroate synthase (EC 2.5.1.15), encoded by 1218175.3.4126_16.peg.
- 7,8-dihydroneopterin 3-triphosphate(4-) + 3 H2O => Dihydroneopterin + 2 H+ + 3 phosphate in the cytosol. alkaline phosphatase (Dihydroneopterin) (EC 3.1.3.1), encoded by BTG_RS04240 or BTG_RS27020.
- Dihydroneopterin => 2-Amino-4-hydroxy-6-hydroxymethyl-7,8-dihydropteridine + glycolaldehyde in the cytosol. dihydroneopterin aldolase (EC 4.1.2.25), encoded by 1218175.3.4125_7.peg.
- 2-Amino-4-hydroxy-6-hydroxymethyl-7,8-dihydropteridine + ATP => 2-Amino-4-hydroxy-6-hydroxymethyl-7,8-dihydropteridine diphosphate + AMP + H+ in the cytosol. 2-amino-4-hydroxy-6-hydroxymethyldihydropteridine diphosphokinase (EC 2.7.6.3), encoded by 1218175.3.4124.peg.
- meso-2,6-Diaminoheptanedioate + H2O + NADP+ <=> H+ + L-2-Amino-6-oxopimelate + NADPH + Ammonium in the cytosol. Meso-diaminopimelate D-dehydrogenase (EC 1.4.1.16), encoded by 1218175.3.2731.peg.
- 7,8-dihydroneopterin 3-triphosphate(4-) + H2O => Dihydroneopterin monophosphate + H+ + Diphosphate in the cytosol. Dihydroneopterin triphosphate pyrophosphatase (EC 3.6.1.-), no gene assigned.
- Dihydroneopterin monophosphate + H2O => Dihydroneopterin + phosphate in the cytosol. Dihydroneopterin monophosphate dephosphorylase (EC 3.6.1.-), no gene assigned.
- 5-formyltetrahydrofolate(2-) + ATP => ADP + 5,10-Methenyltetrahydrofolate + phosphate in the cytosol. 5-Formethyltetrahydrofolate Cyclo-Ligase (EC 6.3.3.2), encoded by BTG_RS27470.
- 5,10-Methylenetetrahydrofolate + NADP+ <=> 5,10-Methenyltetrahydrofolate + NADPH in the cytosol. Methylenetetrahydrofolate Dehydrogenase (NADP) (EC 1.5.1.5), encoded by BTG_RS28130 and BTG_RS28130.
- 5-Methyltetrahydrofolate + NADP+ <=> 2 H+ + 5,10-Methylenetetrahydrofolate + NADPH in the cytosol. methylenetetrahydrofolate reductase NADPH2 (EC 1.5.1.20), encoded by BTG_RS27520.
- GTP + H2O => Formamidopyrimidine nucleoside triphosphate in the cytosol. GTP 7, 8-8, 9-Dihydrolase (EC 3.5.4.16), encoded by BTG_RS12745.
- Formamidopyrimidine nucleoside triphosphate + H2O => 2,5-Diaminopyrimidine nucleoside triphosphate + Formate + H+ in the cytosol. Formamidopyrimidine Nucleoside Triphosphate 7, 8-8, 9-Dihydrolase (EC 3.5.4.16), encoded by BTG_RS12745.
- 2,5-Diaminopyrimidine nucleoside triphosphate => 2,5-Diamino-6-(5-triphosphoryl-3,4-trihydroxy-2-oxopentyl)- amino-4-oxopyrimidine in the cytosol. GTP 7, 8-8, 9-Dihydrolase (EC 3.5.4.16), encoded by BTG_RS12745.
- 7,8-dihydroneopterin 3-triphosphate(4-) + H2O => 2,5-Diamino-6-(5-triphosphoryl-3,4-trihydroxy-2-oxopentyl)- amino-4-oxopyrimidine in the cytosol. 2-Amino-4-Hydroxy-6- (Erythro-1, 2, 3-Trihydroxypropyl) Dihydropteridine Triphosphate 7, 8-8, 9-Dihydrolase (EC 3.5.4.16), encoded by BTG_RS12745.